334413.6 (emmamglass/PATHGENN): Thiamine metabolism
Organism: Finegoldia magna ATCC 29328
7 reactions and 8 genes.
The model file names no subsystems; reactions are grouped by the subsystem or pathway that their identifiers have in BiGG, VMH, KEGG or MetaCyc, so a group may be only a fragment of its pathway.
Gene identifiers with a prefix, such as mls:MSLAZ_1701, appear to be sequence matches in KEGG and can belong to other species.

1. Hydroxyethylthiazole Kinase (rxn31983_c), EC 2.7.1.50
   4-Methyl-5--2-hydroxyethyl-thiazole + ATP ⇌ 4-Methyl-5--2-phosphoethyl-thiazole + ADP + H+  (cytosol)
   Genes: mls:MSLAZ_1701 or fma:FMG_0377

2. Tmp-Ppase (rxn29006_c), EC 2.5.1.3
   H+ + 4-Methyl-5--2-phosphoethyl-thiazole + 4-Amino-2-methyl-5-diphosphomethylpyrimidine ⇌ PPi + Thiamine phosphate  (cytosol)
   Genes: fma:FMG_0203 or fma:FMG_0378

3. Rxnqt-4191.D (rxn33098_c), EC 3.1.3.-, 3.1.3.100, 3.1.3.2
   Thiamine phosphate + H2O → Phosphate + H+ + Thiamin  (cytosol)
   Genes: fma:FMG_0668 or psuu:Psuf_007680

4. Thiamine Pyrophosphokinase (rxn32226_c), EC 2.7.6.2
   Thiamin + ATP ⇌ TPP + AMP + H+  (cytosol)
   Genes: fma:FMG_0671

5. Thiamin Diphosphate Phosphohydrolase (rxn31790_c), EC 3.6.1.15
   H2O + TPP ⇌ Phosphate + H+ + Thiamine phosphate  (cytosol)
   Genes: fma:FMG_0668 or psuu:Psuf_007680

6. Hydroxymethylpyrimidine Kinase (Phosphorylating) (rxn28046_c), EC 2.7.1.49
   Toxopyrimidine + ATP ⇌ ADP + H+ + 4-Amino-5-phosphomethyl-2-methylpyrimidine  (cytosol)
   Genes: fma:FMG_0202

7. Hydroxymethylpyrimidine Phosphokinase (rxn28109_c), EC 2.7.4.7
   4-Amino-5-phosphomethyl-2-methylpyrimidine + ATP ⇌ 4-Amino-2-methyl-5-diphosphomethylpyrimidine + ADP  (cytosol)
   Genes: fma:FMG_0202